Jol_et_al2012_Yeast_network_EFM_NET_analysis_with_xylose (HaoLuoChalmers/efm): Transport, Mitochondrial
Organism: an organism or community that the file does not name
24 reactions.
The model file names no subsystems; reactions are grouped by the subsystem or pathway that their identifiers have in BiGG, VMH, KEGG or MetaCyc, so a group may be only a fragment of its pathway.

1. Threonine mitochondrial transport via proton symport (THRt2m)
   thr-L [cytoplasm] => thr-L [mitochondrion]

2. Succinate fumarate transport  mitochondrial (SUCFUMtm)
   fum [mitochondrion] + succ [cytoplasm] <=> fum [cytoplasm] + succ [mitochondrion]

3. Succinate transport  mitochondrial (SUCCtm)
   pi [mitochondrion] + succ [cytoplasm] <=> pi [cytoplasm] + succ [mitochondrion]

4. Pyruvate mitochondrial transport via proton symport (PYRt2m)
   h [cytoplasm] + pyr [cytoplasm] => h [mitochondrion] + pyr [mitochondrion]

5. Phosphate transporter  mitochondrial (PIt2m)
   h [cytoplasm] + pi [cytoplasm] => h [mitochondrion] + pi [mitochondrion]

6. Ornithine mitochondrial transport via proton antiport (ORNt3m)
   orn [mitochondrion] => orn [cytoplasm]

7. Oxaloacetate transport  mitochondrial (OAAt2m)
   2 h [cytoplasm] + oaa [cytoplasm] => 2 h [mitochondrion] + oaa [mitochondrion]

8. O2 transport  diffusion (O2tm)
   o2 [cytoplasm] => o2 [mitochondrion]

9. NH3 mitochondrial transport (NH4tm)
   nh4 [cytoplasm] => nh4 [mitochondrion]

10. H2O transport  mitochondrial (H2Otm)
   h2o [cytoplasm] => h2o [mitochondrion]

11. Glycine mitochondrial transport via proton symport (GLYt2m)
   gly [cytoplasm] => gly [mitochondrion]

12. Amino acid transporter (glu-L), mitochondrial (GLUt2m)
   glu-L [cytoplasm] + h [cytoplasm] => glu-L [mitochondrion] + h [mitochondrion]

13. Ethanol transport to mitochondria  diffusion (ETOHtm)
   etoh [cytoplasm] => etoh [mitochondrion]

14. CO2 transport  diffusion   mitochondrial (CO2tm)
   co2tot [cytoplasm] => co2tot [mitochondrion]

15. Citrate transport  mitochondrial (CITtcm)
   cit [cytoplasm] + icit [mitochondrion] => cit [mitochondrion] + icit [cytoplasm]

16. Acetate transport  mitochondrial (ACtm)
   ac [cytoplasm] => ac [mitochondrion]

17. 3 Methyl 2 oxopentanoate transport  diffusion  mitochondrial (3MOPtm)
   3mop [cytoplasm] => 3mop [mitochondrion]

18. 3 methyl 2 oxobutanoate transport  diffusion  mitochondrial (3MOBtm)
   3mob [cytoplasm] => 3mob [mitochondrion]

19. 2 oxoadipate transport out of mitochondria via diffusion (2OXOADPtim)
   2oxoadp [mitochondrion] + akg [cytoplasm] <=> 2oxoadp [cytoplasm] + akg [mitochondrion]

20. 2obut transporter  mitochondrial (2OBUTtm)
   2obut [cytoplasm] => 2obut [mitochondrion]

21. Glyoxylate transport, mitochondrial (GLXtm)
   glx [cytoplasm] => glx [mitochondrion]

22. Acetaldehyde mitochondrial diffusion (ACALDtm)
   acald [cytoplasm] => acald [mitochondrion]

23. Malate transport  mitochondrial (MALtm)
   mal-L [cytoplasm] + pi [mitochondrion] => mal-L [mitochondrion] + pi [cytoplasm]

24. Citrate transport  mitochondrial (CITtam)
   cit [cytoplasm] + mal-L [mitochondrion] => cit [mitochondrion] + mal-L [cytoplasm]